De Novo Triacylglycerol Biosynthesis TG(22:0/22:6(4Z,7Z,10Z,13Z,16Z,19Z)/22:6(4Z,7Z,10Z,13Z,16Z,19Z)) (SMP0077025, PW078041)

Organism: Bos taurus
Category: Metabolic

Reactions and transport
1. NADH + Dihydroxyacetone phosphate + Hydrogen Ion => NAD + Glycerol 3-phosphate; catalysed by Glycerol-3-phosphate dehydrogenase [NAD(+)], cytoplasmic (GPD1)
2. Docosanoyl-CoA + Glycerol 3-phosphate => Coenzyme A + LPA(22:0/0:0); catalysed by Dihydroxyacetone phosphate acyltransferase (GNPAT)
3. Transport: LPA(22:0/0:0) [Mitochondrial Outer Membrane] => LPA(22:0/0:0) [Endoplasmic Reticulum Membrane]
4. Docosahexaenoyl-CoA + LPA(22:0/0:0) => Coenzyme A + PA(22:0/22:6(4Z,7Z,10Z,13Z,16Z,19Z)); catalysed by 1-acyl-sn-glycerol-3-phosphate acyltransferase alpha (AGPAT1)
5. Water + PA(22:0/22:6(4Z,7Z,10Z,13Z,16Z,19Z)) => DG(22:0/22:6(4Z,7Z,10Z,13Z,16Z,19Z)/0:0) + Phosphate; catalysed by Lipin 1 (LPIN1)
6. DG(22:0/22:6(4Z,7Z,10Z,13Z,16Z,19Z)/0:0) + Docosahexaenoyl-CoA => Coenzyme A + TG(22:0/22:6(4Z,7Z,10Z,13Z,16Z,19Z)/22:6(4Z,7Z,10Z,13Z,16Z,19Z)); catalysed by Diacylglycerol O-acyltransferase 1 (DGAT1)

Linked pathways
Glycolysis via Dihydroxyacetone phosphate

Proteins
Glycerol-3-phosphate dehydrogenase [NAD(+)], cytoplasmic (GPD1, Q5EA88); Dihydroxyacetone phosphate acyltransferase (GNPAT, A4IF87); Lipin 1 (LPIN1, E1BPE8); Diacylglycerol O-acyltransferase 1 (DGAT1, Q8MK44); 1-acyl-sn-glycerol-3-phosphate acyltransferase alpha (AGPAT1, Q95JH2)

Metabolites
Coenzyme A; DG(22:0/22:6(4Z,7Z,10Z,13Z,16Z,19Z)/0:0); Dihydroxyacetone phosphate; Docosahexaenoyl-CoA; Docosanoyl-CoA; Glycerol 3-phosphate; Hydrogen Ion; LPA(22:0/0:0); NAD; NADH; PA(22:0/22:6(4Z,7Z,10Z,13Z,16Z,19Z)); Phosphate; TG(22:0/22:6(4Z,7Z,10Z,13Z,16Z,19Z)/22:6(4Z,7Z,10Z,13Z,16Z,19Z)); Water

Description
A triglyceride (TG, triacylglycerol, TAG, or triacylglyceride) is an ester derived from glycerol and three fatty acids. Triglycerides are the main constituents of body fat in humans and other animals, as well as vegetable fat. They are also present in the blood to enable the bidirectional transference of adipose fat and blood glucose from the liver, and are a major component of human skin oils (Wikipedia). De novo biosynthesis of triglycerides is also known as the phosphatidic acid pathway, and it is mainly associated with the liver and adipose tissue. All membrane-localized enzymes are coloured dark green in the image. First, dihydroxyacetone phosphate (or glycerone phosphate) from glycolysis is used by the cytosolic enzyme glycerol-3-phosphate dehydrogenase [NAD(+)] to synthesize sn-glycerol 3-phosphate. Second, the mitochondrial outer membrane enzyme glycerol-3-phosphate acyltransferase esterifies an acyl-group to the sn-1 position of sn-glycerol 3-phosphate to form 1-acyl-sn-glycerol 3-phosphate (lysophosphatidic acid or LPA). The next three steps are localized to the endoplasmic reticulum membrane. The enzyme 1-acyl-sn-glycerol-3-phosphate acyltransferase converts LPA into phosphatidic acid (1,2-diacyl-sn-glycerol 3-phosphate) by esterifying an acyl-group to the sn-2 position of the glycerol backbone. Next, magnesium-dependent phosphatidate phosphatase catalyzes the conversion of phosphatidic acid into diacylglycerol. Last, the enzyme diacylglycerol O-acyltransferase synthesizes triacylglycerol from diacylglycerol and a fatty acyl-CoA.